One subsystem of AGORA2 Streptococcus mutans TCI 75, a genome-scale metabolic model of Streptococcus mutans TCI 75, version 2.01: 26 reactions and 26 genes.

1. 4-amino-4-deoxychorismate synthase, EC 2.6.1.85
   chorismate + L-glutamine -> 4-amino-4-deoxychorismate + L-glutamate  (cytosol)
   Genes: K5A_RS0102390 or K5A_RS0102390

2. 4-aminobenzoate synthase, EC 4.1.3.38
   4-amino-4-deoxychorismate -> 4-Aminobenzoate + H+ + Pyruvate  (cytosol)
   Genes: WP_002266860.1

3. dihydropteroate synthase, EC 2.5.1.15
   2-Amino-4-hydroxy-6-hydroxymethyl-7,8-dihydropteridine + 4-Aminobenzoate -> Dihydropteroate + H2O  (cytosol)
   Genes: (K5A_RS0104310 or folP) or WP_019321208.1

4. dihydrofolate synthase, EC 6.3.2.12
   ATP + Dihydropteroate + L-glutamate -> ADP + 7,8-Dihydrofolate + H+ + phosphate  (cytosol)
   Genes: (K5A_RS0103740 or K5A_RS0104300 or I6L88_RS04505) and (K5A_RS0104300 or K5A_RS0103740)

5. dihydrofolate reductase, EC 1.5.1.3
   7,8-Dihydrofolate + NADP+ <-> Folate + NADPH  (cytosol)
   Genes: K5A_RS0104215 or WP_002271091.1

6. Dihydrofolate Reductase, EC 1.5.1.3
   7,8-Dihydrofolate + H+ + NADPH <-> NADP+ + 5,6,7,8-Tetrahydrofolate  (cytosol)
   Genes: K5A_RS0104215 or WP_002271091.1

7. 5-Formyltetrahydrofolate:L-glutamate N-formiminotransferase
   5-formyltetrahydrofolate(2-) + L-glutamate <-> H+ + N-Formyl-L-glutamate + 5,6,7,8-Tetrahydrofolate  (cytosol)
   Genes: WP_002272851.1 or K5A_RS0102135

8. TetrahydrofolateL-glutamate gamma-ligase (ADP-forming), EC 6.3.2.17
   ATP + L-glutamate + 5,6,7,8-Tetrahydrofolate -> ADP + H+ + phosphate + Tetrahydrofolyl-[Glu](2)  (cytosol)
   Genes: (K5A_RS0104300 or I6L88_RS04505 or K5A_RS0103740) and (K5A_RS0103740 or K5A_RS0104300)

9. Formate-Tetrahydrofolate Ligase, EC 6.3.2.17
   ATP + Formate + 5,6,7,8-Tetrahydrofolate -> 10-Formyltetrahydrofolate + ADP + phosphate  (cytosol)
   Genes: K5A_RS0104845 or WP_002273951.1

10. Folylpolyglutamate Synthetase (10Fthf), EC 6.3.2.17
   10-Formyltetrahydrofolate + ATP + 4 L-glutamate -> 10-formyltetrahydrofolate-[Glu](5) + ADP + 3 H2O + H+ + phosphate  (cytosol)
   Genes: (I6L88_RS04505 or K5A_RS0104300 or K5A_RS0103740) and (K5A_RS0103740 or K5A_RS0104300)

11. Methenyltetrahydrofolate Cyclohydrolase, EC 3.5.4.9
   H2O + 5,10-Methenyltetrahydrofolate <-> 10-Formyltetrahydrofolate + H+  (cytosol)
   Genes: (K5A_RS0104845 or WP_002273951.1) or (K5A_RS0102565 and K5A_RS0102565)

12. Glutamate formiminotransferase (EC 2.1.2.5) @ Glutamate formyltransferase
   5-Formiminotetrahydrofolate + L-glutamate <-> N-Formimidoyl-L-glutamate + H+ + 5,6,7,8-Tetrahydrofolate  (cytosol)
   Genes: K5A_RS0102135 or WP_002272851.1

13. Glycine Cleavage System, EC 2.1.2.10
   Glycine + NAD+ + 5,6,7,8-Tetrahydrofolate -> CO2 + 5,10-Methylenetetrahydrofolate + NADH + Ammonium  (cytosol)
   Genes: WP_002267558.1 or K5A_RS0100195

14. methylenetetrahydrofolate reductase NADPH2, EC 1.5.1.20
   5-Methyltetrahydrofolate + NADP+ <-> 2 H+ + 5,10-Methylenetetrahydrofolate + NADPH  (cytosol)
   Genes: K5A_RS0103905

15. Methylenetetrahydrofolate Dehydrogenase (NADP), EC 1.5.1.5
   5,10-Methylenetetrahydrofolate + NADP+ <-> 5,10-Methenyltetrahydrofolate + NADPH  (cytosol)
   Genes: K5A_RS0102565 and K5A_RS0102565

16. aminomethyltransferase
   5-formyltetrahydrofolate(2-) + H+ <-> H2O + 5,10-Methenyltetrahydrofolate  (cytosol)
   Genes: WP_002267558.1 or K5A_RS0100195

17. rxn03005
   N2-Formyl-N1-(5-phospho-D-ribosyl)glycinamide + 2 H+ + 5,6,7,8-Tetrahydrofolate <-> N1-(5-Phospho-D-ribosyl)glycinamide + H2O + 5,10-Methenyltetrahydrofolate  (cytosol)
   Genes: WP_002267558.1 or K5A_RS0100195

18. dihydropteroate synthase, EC 2.5.1.15
   2-Amino-4-hydroxy-6-hydroxymethyl-7,8-dihydropteridine diphosphate + 4-Aminobenzoate -> Dihydropteroate + Diphosphate  (cytosol)
   Genes: (K5A_RS0104310 or folP) or WP_019321208.1

19. Meso-diaminopimelate D-dehydrogenase, EC 1.4.1.16
   meso-2,6-Diaminoheptanedioate + H2O + NADP+ <-> H+ + L-2-Amino-6-oxopimelate + NADPH + Ammonium  (cytosol)
   Genes: WP_002263849.1

20. dihydroneopterin aldolase, EC 4.1.2.25
   Dihydroneopterin -> 2-Amino-4-hydroxy-6-hydroxymethyl-7,8-dihydropteridine + glycolaldehyde  (cytosol)
   Genes: folB or K5A_RS0104315

21. 2-amino-4-hydroxy-6-hydroxymethyldihydropteridine diphosphokinase, EC 2.7.6.3
   2-Amino-4-hydroxy-6-hydroxymethyl-7,8-dihydropteridine + ATP -> 2-Amino-4-hydroxy-6-hydroxymethyl-7,8-dihydropteridine diphosphate + AMP + H+  (cytosol)
   Genes: K5A_RS0104320

22. 5-Formethyltetrahydrofolate Cyclo-Ligase, EC 6.3.3.2
   5-formyltetrahydrofolate(2-) + ATP -> ADP + 5,10-Methenyltetrahydrofolate + phosphate  (cytosol)
   Genes: (K5A_RS0101385 or WP_019319603.1) or WP_002264101.1

23. GTP 7, 8-8, 9-Dihydrolase, EC 3.5.4.16
   GTP + H2O -> Formamidopyrimidine nucleoside triphosphate  (cytosol)
   Genes: K5A_RS0104305

24. Formamidopyrimidine Nucleoside Triphosphate 7, 8-8, 9-Dihydrolase, EC 3.5.4.16
   Formamidopyrimidine nucleoside triphosphate + H2O -> 2,5-Diaminopyrimidine nucleoside triphosphate + Formate + H+  (cytosol)
   Genes: K5A_RS0104305

25. GTP 7, 8-8, 9-Dihydrolase, EC 3.5.4.16
   2,5-Diaminopyrimidine nucleoside triphosphate -> 2,5-Diamino-6-(5-triphosphoryl-3,4-trihydroxy-2-oxopentyl)- amino-4-oxopyrimidine  (cytosol)
   Genes: K5A_RS0104305

26. 2-Amino-4-Hydroxy-6- (Erythro-1, 2, 3-Trihydroxypropyl) Dihydropteridine Triphosphate 7, 8-8, 9-Dihydrolase, EC 3.5.4.16
   7,8-dihydroneopterin 3-triphosphate(4-) + H2O -> 2,5-Diamino-6-(5-triphosphoryl-3,4-trihydroxy-2-oxopentyl)- amino-4-oxopyrimidine  (cytosol)
   Genes: K5A_RS0104305

Subsystem: Folate metabolism